Pyrimidine metabolism in Clostridium sp. BNL1100
Subsystem of Path2Models BMID000000140403, a genome-scale metabolic model of Clostridium sp. BNL1100. It holds 73 reactions and 74 genes.
The model assigns no subsystems; reactions are grouped by the KEGG pathway of their KEGG reaction, so a group may be only a fragment of its pathway. Arrows are two-way because the pipeline did not curate directions.

1. ATP:UMP phosphotransferase, EC 2.7.4.14, 2.7.4.22, 2.7.4.25, 2.7.4.4
   UDP + ADP <=> ATP + UMP(2-)  (intracellular)
   Genes: Clo1100_1442 or Clo1100_2050 or MetaCyc_GJVM_1440_MONOMER or MetaCyc_GJVM_2048_MONOMER

2. UMP:diphosphate phospho-alpha-D-ribosyltransferase, EC 2.4.2.9
   uracil + 5-phosphoribosyl diphosphate <=> diphosphate(3-) + UMP(2-)  (intracellular)
   Genes: Clo1100_0282 or Clo1100_1674 or MetaCyc_GJVM_282_MONOMER or MetaCyc_GJVM_1672_MONOMER

3. UTP:RNA uridylyltransferase, EC 2.7.7.48, 2.7.7.52, 2.7.7.6
   diphosphate(3-) + A 3'-phosphopolynucleotide <=> UTP (3-) + A 3'-phosphopolynucleotide  (intracellular)
   Genes: Clo1100_0338 or Clo1100_0339 or Clo1100_0464 or Clo1100_2120

4. polyribonucleotide:phosphate uridylyltransferase, EC 2.7.7.8
   UDP + A 3'-phosphopolynucleotide <=> A 3'-phosphopolynucleotide + phosphate  (intracellular)
   Genes: Clo1100_2020

5. CTP:RNA cytidylyltransferase (DNA-directed), EC 2.7.7.48, 2.7.7.6
   A 3'-phosphopolynucleotide + CTP(3-) <=> diphosphate(3-) + A 3'-phosphopolynucleotide  (intracellular)
   Genes: Clo1100_0338 or Clo1100_0339 or Clo1100_0464 or Clo1100_2120

6. polyribonucleotide:phosphate cytidylyltransferase, EC 2.7.7.8
   CDP + A 3'-phosphopolynucleotide <=> A 3'-phosphopolynucleotide + phosphate  (intracellular)
   Genes: Clo1100_2020

7. Deoxycytidine triphosphate:DNA deoxynucleotidyltransferase (DNA-directed), EC 2.7.7.7
   diphosphate(3-) + DNA <=> dCTP(3-) + DNA  (intracellular)
   Genes: Clo1100_0002 or Clo1100_0164 or Clo1100_0264 or Clo1100_1234 or Clo1100_1450 or Clo1100_2299 or Clo1100_2472

8. dCTP:uridine 5'-phosphotransferase, EC 2.7.1.48
   2 H(+) + dCDP + UMP(2-) <=> uridine + dCTP(3-)  (intracellular)
   Genes: Clo1100_1209

9. dCTP:cytidine 5'-phosphotransferase, EC 2.7.1.48
   2 H(+) + CMP + dCDP <=> cytidine + dCTP(3-)  (intracellular)
   Genes: Clo1100_1209

10. ATP:cytidine 5'-phosphotransferase, EC 2.7.1.-, 2.7.1.48, 2.7.1.76
   H(+) + CMP + ADP <=> ATP + cytidine  (intracellular)
   Genes: Clo1100_1209

11. UTP:cytidine 5'-phosphotransferase, EC 2.7.1.48
   2 H(+) + UDP + CMP <=> UTP (3-) + cytidine  (intracellular)
   Genes: Clo1100_1209

12. GTP:cytidine 5'-phosphotransferase, EC 2.7.1.-, 2.7.1.48
   H(+) + cytidine + GTP <=> H(+) + GDP(2-) + CMP  (intracellular)
   Genes: Clo1100_1209

13. GTP:uridine 5'-phosphotransferase, EC 2.7.1.48
   H(+) + uridine + GTP <=> H(+) + GDP(2-) + UMP(2-)  (intracellular)
   Genes: Clo1100_1209 or MetaCyc_GJVM_1207_MONOMER

14. ATP:uridine 5'-phosphotransferase, EC 2.7.1.48
   H(+) + ADP + UMP(2-) <=> uridine + ATP  (intracellular)
   Genes: Clo1100_1209 or MetaCyc_GJVM_1207_MONOMER

15. UTP:uridine 5'-phosphotransferase, EC 2.7.1.48
   2 H(+) + UDP + UMP(2-) <=> UTP (3-) + uridine  (intracellular)
   Genes: Clo1100_1209

16. ITP:uridine 5'-phosphotransferase, EC 2.7.1.48
   2 H(+) + UMP(2-) + IDP <=> uridine + ITP(3-)  (intracellular)
   Genes: Clo1100_1209

17. ITP:cytidine 5'-phosphotransferase, EC 2.7.1.48
   2 H(+) + CMP + IDP <=> cytidine + ITP(3-)  (intracellular)
   Genes: Clo1100_1209

18. dATP:cytidine 5'-phosphotransferase, EC 2.7.1.48
   H(+) + CMP + dADP <=> dATP + cytidine  (intracellular)
   Genes: Clo1100_1209

19. dGTP:cytidine 5'-phosphotransferase, EC 2.7.1.48
   2 H(+) + CMP + dGDP <=> cytidine + dGTP(3-)  (intracellular)
   Genes: Clo1100_1209

20. dTTP:cytidine 5'-phosphotransferase, EC 2.7.1.48
   2 H(+) + dTDP + CMP <=> cytidine + dTTP(3-)  (intracellular)
   Genes: Clo1100_1209

21. dUTP:cytidine 5'-phosphotransferase, EC 2.7.1.48
   2 H(+) + CMP + dUDP <=> cytidine + dUTP(3-)  (intracellular)
   Genes: Clo1100_1209

22. Cytidine-5'-monophosphate phosphohydrolase, EC 3.1.3.1, 3.1.3.2, 3.1.3.5
   H2O + CMP <=> cytidine + phosphate  (intracellular)
   Genes: Clo1100_2133

23. Cytidine aminohydrolase, EC 3.5.4.5
   H(+) + H2O + cytidine <=> NH4(+) + uridine  (intracellular)
   Genes: Clo1100_1640 or MetaCyc_GJVM_1638_MONOMER

24. UTP:ammonia ligase (ADP-forming), EC 6.3.4.2
   2 H(+) + CTP(3-) + ADP + phosphate <=> UTP (3-) + NH4(+) + ATP  (intracellular)
   Genes: Clo1100_0317

25. dCMP aminohydrolase, EC 3.5.4.12, 3.5.4.14
   H(+) + H2O + dCMP(2-) <=> NH4(+) + dUMP  (intracellular)
   Genes: Clo1100_0283 or Clo1100_1538 or MetaCyc_GJVM_283_MONOMER or MetaCyc_GJVM_1536_MONOMER

26. dUTP nucleotidohydrolase, EC 3.6.1.19, 3.6.1.23
   H2O + dUTP(3-) <=> H(+) + diphosphate(3-) + dUMP  (intracellular)
   Genes: Clo1100_0182 or Clo1100_1036 or MetaCyc_GJVM_182_MONOMER

27. ATP:dUMP phosphotransferase, EC 2.7.4.14, 2.7.4.22, 2.7.4.25, 2.7.4.4, 2.7.4.9, 2.7.4.-
   dUDP + ADP <=> dUMP + ATP  (intracellular)
   Genes: Clo1100_0161 or Clo1100_0694

28. 5,10-Methylenetetrahydrofolate:dUMP C-methyltransferase, EC 2.1.1.45
   (6R)-5,10-methylenetetrahydrofolate + dUMP <=> dTMP + dihydrofolate(2-)  (intracellular)
   Genes: Clo1100_0990 or MetaCyc_GJVM_988_MONOMER

29. ATP:dTMP phosphotransferase, EC 2.7.4.12, 2.7.4.9
   dTDP + ADP <=> dTMP + ATP  (intracellular)
   Genes: Clo1100_0161 or Clo1100_0694 or MetaCyc_GJVM_161_MONOMER or MetaCyc_GJVM_693_MONOMER

30. Thymidylate 5'-phosphohydrolase, EC 3.1.3.35, 3.1.3.5
   H2O + dTMP <=> thymidine + phosphate  (intracellular)
   Genes: Clo1100_2133

31. ATP:thymidine 5'-phosphotransferase, EC 2.7.1.21
   H(+) + dTMP + ADP <=> ATP + thymidine  (intracellular)

32. thymidine:phosphate deoxy-alpha-D-ribosyltransferase, EC 2.4.2.2, 2.4.2.4
   thymidine + phosphate <=> thymine + 2-deoxy-alpha-D-ribose 1-phosphate(2-)  (intracellular)
   Genes: MetaCyc_GJVM_2069_MONOMER

33. deoxyuridine:orthophosphate 2-deoxy-D-ribosyltransferase, EC 2.4.2.1, 2.4.2.2, 2.4.2.23, 2.4.2.4
   2'-deoxyuridine + phosphate <=> uracil + 2-deoxy-alpha-D-ribose 1-phosphate(2-)  (intracellular)
   Genes: Clo1100_3970 or MetaCyc_GJVM_2069_MONOMER

34. Uridine:phosphate alpha-D-ribosyltransferase, EC 2.4.2.2, 2.4.2.3
   uridine + phosphate <=> uracil + alpha-D-ribose 1-phosphate(2-)  (intracellular)
   Genes: Clo1100_3012 or MetaCyc_GJVM_2069_MONOMER or MetaCyc_GJVM_3010_MONOMER

35. Cytidine:orthophosphate alpha-D-ribosyltransferase, EC 2.4.2.2
   cytidine + phosphate <=> alpha-D-ribose 1-phosphate(2-) + cytosine  (intracellular)
   Genes: Clo1100_2071

36. Cytidine ribohydrolase, EC 3.2.2.1, 3.2.2.3, 3.2.2.8
   H2O + cytidine <=> beta-D-ribose + cytosine  (intracellular)
   Genes: Clo1100_2071

37. Cytosine aminohydrolase, EC 3.5.4.1
   H(+) + H2O + cytosine <=> NH4(+) + uracil  (intracellular)
   Genes: MetaCyc_GJVM_2569_MONOMER or MetaCyc_GJVM_4050_MONOMER

38. Deoxycytidine aminohydrolase, EC 3.5.4.14, 3.5.4.5
   H(+) + H2O + 2'-deoxycytidine <=> NH4(+) + 2'-deoxyuridine  (intracellular)
   Genes: Clo1100_1640

39. dCTP aminohydrolase, EC 3.5.4.13, 3.5.4.14
   H(+) + H2O + dCTP(3-) <=> NH4(+) + dUTP(3-)  (intracellular)

40. dUTP:uridine 5'-phosphotransferase, EC 2.7.1.48
   2 H(+) + dUDP + UMP(2-) <=> uridine + dUTP(3-)  (intracellular)
   Genes: Clo1100_1209

41. 2'-Deoxyuridine 5'-triphosphate:oxydized-thioredoxin 2'-oxidoreductase, EC 1.17.4.2
   thioredoxin disulfide + H2O + dUTP(3-) <=> UTP (3-) + thioredoxin  (intracellular)
   Genes: Clo1100_1781

42. 2'-Deoxyuridine 5'-diphosphate:oxidized-thioredoxin 2'-oxidoreductase, EC 1.17.4.1
   thioredoxin + UDP <=> thioredoxin disulfide + H2O + dUDP  (intracellular)
   Genes: Clo1100_0849

43. ATP:dUDP phosphotransferase, EC 2.7.4.6
   H(+) + ATP + dUDP <=> dUTP(3-) + ADP  (intracellular)

44. NADPH:oxidized-thioredoxin oxidoreductase, EC 1.6.4.5, 1.8.1.9
   H(+) + thioredoxin disulfide + NADPH <=> thioredoxin + NADP(+)  (intracellular)
   Genes: Clo1100_0388 or Clo1100_1947 or Clo1100_2103 or MetaCyc_GJVM_388_MONOMER or MetaCyc_GJVM_1945_MONOMER or MetaCyc_GJVM_2101_MONOMER or MetaCyc_GJVM_2353_MONOMER

45. 2'-Deoxyuridine 5'-triphosphate:oxydized-thioredoxin 2'-oxidoreductase, EC 1.17.4.2
   thioredoxin + CTP(3-) <=> thioredoxin disulfide + H2O + dCTP(3-)  (intracellular)
   Genes: Clo1100_1781

46. ATP:dCDP phosphotransferase, EC 2.7.4.6
   H(+) + ATP + dCDP <=> dCTP(3-) + ADP  (intracellular)

47. 2'-Deoxycytidine diphosphate:oxidized-thioredoxin 2'-oxidoreductase, EC 1.17.4.1
   thioredoxin + CDP <=> thioredoxin disulfide + H2O + dCDP  (intracellular)
   Genes: Clo1100_0849 or MetaCyc_GJVM_847_MONOMER

48. ATP:dCMP phosphotransferase, EC 2.7.4.14, 2.7.4.25, 2.7.4.-
   dCDP + ADP <=> dCMP(2-) + ATP  (intracellular)
   Genes: Clo1100_2050 or MetaCyc_GJVM_2048_MONOMER

49. 2'-Deoxycytidine 5'-monophosphate phosphohydrolase, EC 3.1.3.-, 3.1.3.5
   H2O + dCMP(2-) <=> 2'-deoxycytidine + phosphate  (intracellular)
   Genes: Clo1100_2133

50. dCDP nucleotidohydrolase, EC 3.6.1.12, 3.6.1.15, 3.6.1.19, 3.6.1.6, 3.6.1.9
   H2O + dCDP <=> H(+) + dCMP(2-) + phosphate  (intracellular)
   Genes: Clo1100_2050

51. UTP:L-glutamine amido-ligase (ADP-forming), EC 6.3.4.2
   2 H(+) + CTP(3-) + ADP + L-glutamate + phosphate <=> UTP (3-) + H2O + ATP + L-glutamine zwitterion  (intracellular)
   Genes: Clo1100_0317 or MetaCyc_GJVM_317_MONOMER

52. hydrogen-carbonate:L-glutamine amido-ligase (ADP-forming, carbamate-phosphorylating), EC 6.3.5.5
   H2O + 2 ATP + L-glutamine zwitterion + bicarbonate <=> 2 H(+) + carbamoyl phosphate(2-) + 2 ADP + L-glutamate + phosphate  (intracellular)
   Genes: Clo1100_1678 or Clo1100_1679 or Clo1100_3682 or Clo1100_3683 or MetaCyc_GJVM_1676_MONOMER or MetaCyc_GJVM_1677_MONOMER or MetaCyc_GJVM_3678_MONOMER or MetaCyc_GJVM_3679_MONOMER

53. carbamoyl-phosphate:L-aspartate carbamoyltransferase, EC 2.1.3.2
   H(+) + N-carbamoyl-L-aspartate(2-) + phosphate <=> carbamoyl phosphate(2-) + L-aspartate(1-)  (intracellular)
   Genes: Clo1100_1675 or MetaCyc_GJVM_1673_MONOMER

54. Uridine triphosphate pyrophosphohydrolase, EC 3.1.3.31, 3.1.4.1, 3.6.1.19, 3.6.1.23, 3.6.1.8, 3.6.1.9
   H(+) + diphosphate(3-) + UMP(2-) <=> UTP (3-) + H2O  (intracellular)
   Genes: Clo1100_1036

55. UTP phosphohydrolase, EC 3.1.3.31, 3.1.3.8, 3.6.1.15, 3.6.1.28, 3.6.1.3, 3.6.1.39, 3.6.1.5, 3.6.1.6, 3.6.1.9, 3.6.3.44, 3.6.4.1, 3.6.4.12, 3.6.4.13, 3.6.4.2, 3.6.4.8, 3.6.4.9
   H(+) + H(+) + UDP + phosphate <=> UTP (3-) + H2O  (intracellular)

56. ATP:UDP phosphotransferase, EC 2.7.4.6
   H(+) + UDP + ATP <=> UTP (3-) + ADP  (intracellular)

57. dATP:uridine 5'-phosphotransferase, EC 2.7.1.48
   H(+) + dADP + UMP(2-) <=> dATP + uridine  (intracellular)
   Genes: Clo1100_1209

58. dGTP:uridine 5'-phosphotransferase, EC 2.7.1.48
   2 H(+) + dGDP + UMP(2-) <=> uridine + dGTP(3-)  (intracellular)
   Genes: Clo1100_1209

59. dTTP:uridine 5'-phosphotransferase, EC 2.7.1.48
   2 H(+) + dTDP + UMP(2-) <=> uridine + dTTP(3-)  (intracellular)
   Genes: Clo1100_1209

60. deoxythymidine triphosphate:DNA deoxynucleotidyltransferase (DNA-directed), EC 2.7.7.7
   diphosphate(3-) + DNA <=> dTTP(3-) + DNA  (intracellular)
   Genes: Clo1100_0002 or Clo1100_0164 or Clo1100_0264 or Clo1100_1234 or Clo1100_1450 or Clo1100_2299 or Clo1100_2472

61. ATP:dTDP phosphotransferase, EC 2.7.4.6
   H(+) + dTDP + ATP <=> dTTP(3-) + ADP  (intracellular)

62. Uridine 5'-monophosphate phosphohydrolase, EC 3.1.3.1, 3.1.3.2, 3.1.3.25, 3.1.3.31, 3.1.3.5, 3.1.4.16
   H2O + UMP(2-) <=> uridine + phosphate  (intracellular)
   Genes: Clo1100_2133

63. Orotidine-5'-phosphate:diphosphate phospho-alpha-D-ribosyl-transferase, EC 2.4.2.10
   orotate + 5-phosphoribosyl diphosphate <=> diphosphate(3-) + orotidine 5'-phosphate(3-)  (intracellular)
   Genes: MetaCyc_GJVM_1681_MONOMER

64. orotidine-5'-phosphate carboxy-lyase (UMP-forming), EC 4.1.1.23
   H(+) + orotidine 5'-phosphate(3-) <=> CO(2) + UMP(2-)  (intracellular)
   Genes: Clo1100_1677 or MetaCyc_GJVM_1675_MONOMER

65. UDP phosphohydrolase, EC 3.1.3.31, 3.6.1.15, 3.6.1.22, 3.6.1.42, 3.6.1.5, 3.6.1.6, 3.6.1.9, 3.6.4.9
   UDP + H2O <=> H(+) + UMP(2-) + phosphate  (intracellular)

66. (S)-dihydroorotate:fumarate oxidoreductase, EC 1.3.98.1
   orotate + succinate(2-) <=> (S)-dihydroorotate + fumarate(2-)  (intracellular)
   Genes: Clo1100_1681 or MetaCyc_GJVM_1679_MONOMER

67. (S)-dihydroorotate amidohydrolase, EC 3.5.2.3
   H2O + (S)-dihydroorotate <=> H(+) + N-carbamoyl-L-aspartate(2-)  (intracellular)
   Genes: Clo1100_1676 or MetaCyc_GJVM_1674_MONOMER

68. (S)-dihydroorotate:quinone oxidoreductase, EC 1.3.5.2
   orotate + a quinol <=> a quinone + (S)-dihydroorotate  (intracellular)
   Genes: Clo1100_1681

69. (S)-dihydroorotate:NAD+ oxidoreductase, EC 1.3.1.14, 1.3.3.2, 1.3.99.11
   H(+) + NADH(2-) + orotate <=> (S)-dihydroorotate + NAD(+)  (intracellular)
   Genes: Clo1100_1681 or MetaCyc_GJVM_1679_MONOMER

70. ATP:CMP phosphotransferase, EC 2.7.4.14, 2.7.4.25, 2.7.4.3
   CDP + ADP <=> ATP + CMP  (intracellular)
   Genes: Clo1100_2050 or MetaCyc_GJVM_2048_MONOMER

71. CTP phosphohydrolase, EC 3.1.3.2, 3.1.3.8, 3.1.4.16, 3.1.4.37, 3.6.1.15, 3.6.1.28, 3.6.1.3, 3.6.1.5, 3.6.1.6, 3.6.1.9, 3.6.3.44, 3.6.4.1, 3.6.4.12, 3.6.4.13, 3.6.4.2, 3.6.4.8, 3.6.4.9
   H2O + CTP(3-) <=> H(+) + CDP + phosphate  (intracellular)

72. CDP phosphohydrolase, EC 3.1.3.2, 3.1.3.31, 3.1.4.16, 3.1.4.37, 3.6.1.15, 3.6.1.5, 3.6.1.6, 3.6.1.9, 3.6.4.9
   H2O + CDP <=> H(+) + CMP + phosphate  (intracellular)

73. ATP:CDP phosphotransferase, EC 2.7.4.3, 2.7.4.6
   H(+) + CDP + ATP <=> CTP(3-) + ADP  (intracellular)

Genes: Clo1100_0849, Clo1100_1442, Clo1100_2050, MetaCyc_GJVM_1440_MONOMER, MetaCyc_GJVM_2048_MONOMER, Clo1100_1678, Clo1100_1679, Clo1100_3682, Clo1100_3683, MetaCyc_GJVM_1676_MONOMER, MetaCyc_GJVM_1677_MONOMER, MetaCyc_GJVM_3678_MONOMER, MetaCyc_GJVM_3679_MONOMER, Clo1100_1675, MetaCyc_GJVM_1673_MONOMER, Clo1100_1676, MetaCyc_GJVM_1674_MONOMER, Clo1100_1681, MetaCyc_GJVM_1679_MONOMER, Clo1100_2020, Clo1100_0338, Clo1100_0339, Clo1100_0464, Clo1100_2120, Clo1100_0317, MetaCyc_GJVM_317_MONOMER, Clo1100_0282, Clo1100_1674, MetaCyc_GJVM_282_MONOMER, MetaCyc_GJVM_1672_MONOMER, Clo1100_1209, MetaCyc_GJVM_1207_MONOMER, Clo1100_2133, Clo1100_3012, MetaCyc_GJVM_2069_MONOMER, MetaCyc_GJVM_3010_MONOMER, Clo1100_1640, MetaCyc_GJVM_1638_MONOMER, Clo1100_2071, Clo1100_0388, Clo1100_1947, Clo1100_2103, MetaCyc_GJVM_388_MONOMER, MetaCyc_GJVM_1945_MONOMER, MetaCyc_GJVM_2101_MONOMER, MetaCyc_GJVM_2353_MONOMER, Clo1100_1781, MetaCyc_GJVM_847_MONOMER, Clo1100_0002, Clo1100_0164, Clo1100_0264, Clo1100_1234, Clo1100_1450, Clo1100_2299, Clo1100_2472, Clo1100_0283, Clo1100_1538, MetaCyc_GJVM_283_MONOMER, MetaCyc_GJVM_1536_MONOMER, Clo1100_0182, Clo1100_1036, MetaCyc_GJVM_182_MONOMER, Clo1100_0161, Clo1100_0694, Clo1100_3970, Clo1100_0990, MetaCyc_GJVM_988_MONOMER, MetaCyc_GJVM_161_MONOMER, MetaCyc_GJVM_693_MONOMER, Clo1100_1677, MetaCyc_GJVM_1675_MONOMER, MetaCyc_GJVM_2569_MONOMER, MetaCyc_GJVM_4050_MONOMER, MetaCyc_GJVM_1681_MONOMER